EMBL GEMs Megasphaera massiliensis NP3: Transport, Inner Membrane
Organism: Megasphaera massiliensis NP3
86 reactions and 49 genes.
The model file names no subsystems; reactions are grouped by the subsystem or pathway that their identifiers have in BiGG, VMH, KEGG or MetaCyc, so a group may be only a fragment of its pathway.

reaction | equation | compartment | EC | gene rule | PMID
12DGR161tipp: 1,2 diacylglycerol transport via flipping (periplasm to cytoplasm, n-C16:1) | 1,2-Diacyl-sn-glycerol (dihexadec-9-enoyl, n-C16:1) [periplasm] => 1,2-Diacyl-sn-glycerol (dihexadec-9-enoyl, n-C16:1) [cytosol] | several | - | - | -
12DGR181tipp: 1,2 diacylglycerol transport via flipping (periplasm to cytoplasm, n-C18:1) | 1,2-Diacyl-sn-glycerol (dioctadec-11-enoyl, n-C18:1) [periplasm] => 1,2-Diacyl-sn-glycerol (dioctadec-11-enoyl, n-C18:1) [cytosol] | several | - | - | -
2AGPA161tipp: 2-Acyl-sn-glycero-3-phosphatidate (n-C16:1) transporter via facilitated diffusion (periplasm) | 2-hexadec-9-enoyl-sn-glycerol 3-phosphate [periplasm] => 2-hexadec-9-enoyl-sn-glycerol 3-phosphate [cytosol] | several | - | - | -
2AGPG120tipp: 2-Acyl-sn-glycero-3-phosphoglycerol (n-C12:0) transporter via facilitated diffusion (periplasm) | 2-Acyl-sn-glycero-3-phosphoglycerol (n-C12:0) [periplasm] => 2-Acyl-sn-glycero-3-phosphoglycerol (n-C12:0) [cytosol] | several | - | - | -
2AGPG140tipp: 2-Acyl-sn-glycero-3-phosphoglycerol (n-C14:0) transporter via facilitated diffusion (periplasm) | 2-Acyl-sn-glycero-3-phosphoglycerol (n-C14:0) [periplasm] => 2-Acyl-sn-glycero-3-phosphoglycerol (n-C14:0) [cytosol] | several | - | - | -
2AGPG160tipp: 2-Acyl-sn-glycero-3-phosphoglycerol (n-C16:0) transporter via facilitated diffusion (periplasm) | 2-Acyl-sn-glycero-3-phosphoglycerol (n-C16:0) [periplasm] => 2-Acyl-sn-glycero-3-phosphoglycerol (n-C16:0) [cytosol] | several | - | - | -
2AGPG180tipp: 2-Acyl-sn-glycero-3-phosphoglycerol (n-C18:0) transporter via facilitated diffusion (periplasm) | 2-Acyl-sn-glycero-3-phosphoglycerol (n-C18:0) [periplasm] => 2-Acyl-sn-glycero-3-phosphoglycerol (n-C18:0) [cytosol] | several | - | - | -
2DHGLCNkt_tpp: 2DHGLCNkt tpp | H+ [periplasm] + 2-Dehydro-D-gluconate [periplasm] => H+ [cytosol] + 2-Dehydro-D-gluconate [cytosol] | several | - | UCI88_RS06825 | -
3MBt2pp: H+/Isovalerate symport (periplasm) | H+ [periplasm] + 3-Methylbutanoic acid [periplasm] => H+ [cytosol] + 3-Methylbutanoic acid [cytosol] | several | - | - | -
ADEt2rpp: Adenine transport via proton symport (reversible) (periplasm) | Adenine [periplasm] + H+ [periplasm] <=> Adenine [cytosol] + H+ [cytosol] | several | - | WP_044504108.1 | -
ALAt2pp: L-alanine transport in via proton symport (periplasm) | L-Alanine [periplasm] + H+ [periplasm] => L-Alanine [cytosol] + H+ [cytosol] | several | - | UCI88_RS05990 | -
ASNt2rpp: L-asparagine reversible transport via proton symport (periplasm) | L-Asparagine [periplasm] + H+ [periplasm] <=> L-Asparagine [cytosol] + H+ [cytosol] | several | - | - | -
ASPt2pp: L-aspartate transport in via proton symport (periplasm) | L-Aspartate [periplasm] + H+ [periplasm] => L-Aspartate [cytosol] + H+ [cytosol] | several | - | UCI88_RS00405 | -
BALAt2pp: Beta-alanine transport in via proton symport (periplasm) | Beta-Alanine [periplasm] + H+ [periplasm] => Beta-Alanine [cytosol] + H+ [cytosol] | several | - | UCI88_RS05990 | -
CRNt2rpp: L-carnitine outward transport (H+ antiport) | L-Carnitine [periplasm] + H+ [periplasm] <=> L-Carnitine [cytosol] + H+ [cytosol] | several | - | - | -
DALAt2pp: D-alanine transport in via proton symport (periplasm) | D-Alanine [periplasm] + H+ [periplasm] => D-Alanine [cytosol] + H+ [cytosol] | several | - | UCI88_RS05990 | -
DSERt2pp: D-serine transport in via proton symport (periplasm) | H+ [periplasm] + D-Serine [periplasm] => H+ [cytosol] + D-Serine [cytosol] | several | - | UCI88_RS05990 | -
FACOAL40t2pp: Fatty-acid--CoA ligase (butanoate transport via vectoral Co-A coupling) | ATP [cytosol] + CoA [cytosol] + Butyrate (n-C4:0) [periplasm] + H+ [periplasm] => AMP [cytosol] + Butanoyl-CoA [cytosol] + H+ [cytosol] + Diphosphate [cytosol] | several | - | WP_049917373.1 | -
FACOAL50It2pp: Fatty-acid--CoA ligase (isovalerate transport via vectoral Co-A coupling) | ATP [cytosol] + CoA [cytosol] + H+ [periplasm] + 3-Methylbutanoic acid [periplasm] => AMP [cytosol] + H+ [cytosol] + Diphosphate [cytosol] + Isovaleryl-CoA [cytosol] | several | - | WP_049917373.1 | -
FEENTER2tpp: Enterochelin transport2 via ABC system periplasm | ATP [cytosol] + Enterochelin [cytosol] + H2O [cytosol] => ADP [cytosol] + H+ [cytosol] + Phosphate [cytosol] + Enterochelin [periplasm] | several | - | WP_044504883.1 | -
FRUURt2rpp: D-fructuronate transport via proton symport, reversible (periplasm) | D-Fructuronate [periplasm] + H+ [periplasm] <=> D-Fructuronate [cytosol] + H+ [cytosol] | several | - | WP_044503380.1 | -
GALCTNt2pp: D-galactonate transport via proton symport (periplasm) | D-Galactonate [periplasm] + H+ [periplasm] => D-Galactonate [cytosol] + H+ [cytosol] | several | - | WP_044505379.1 or WP_044505385.1 | -
GALCTt2rpp: D-galactarte transport via proton symport, reversible (periplasm) | D-Galactarate [periplasm] + H+ [periplasm] <=> D-Galactarate [cytosol] + H+ [cytosol] | several | - | WP_044505385.1 | -
GALt2pp: D-galactose transport in via proton symport (periplasm) | D-Galactose [periplasm] + H+ [periplasm] => D-Galactose [cytosol] + H+ [cytosol] | several | - | WP_081651678.1 | -
GLCNt2rpp: D-gluconate transport via proton symport, reversible (periplasm) | D-Gluconate [periplasm] + H+ [periplasm] <=> D-Gluconate [cytosol] + H+ [cytosol] | several | - | WP_044503380.1 or UCI88_RS07730 or UCI88_RS05200 | -
GLCRt2rpp: D-glucarate transport via proton symport, reversible (periplasm) | D-Glucarate [periplasm] + H+ [periplasm] <=> D-Glucarate [cytosol] + H+ [cytosol] | several | - | WP_044505385.1 | -
GLCt2pp: D-glucose transport in via proton symport (periplasm) | D-Glucose [periplasm] + H+ [periplasm] => D-Glucose [cytosol] + H+ [cytosol] | several | - | WP_081651678.1 | -
GLCURt2rpp: D-glucuronate transport via proton symport, reversible (periplasm) | D-Glucuronate [periplasm] + H+ [periplasm] <=> D-Glucuronate [cytosol] + H+ [cytosol] | several | - | WP_044502884.1 | -
GLNabcpp: L-glutamine transport via ABC system (periplasm) | ATP [cytosol] + H2O [cytosol] + L-Glutamine [periplasm] => ADP [cytosol] + L-Glutamine [cytosol] + H+ [cytosol] + Phosphate [cytosol] | several | 3.6.3.21 | (UCI88_RS05145 and WP_044505442.1) or (UCI88_RS05150 and UCI88_RS05145 and WP_044505458.1) or (UCI88_RS05150 and UCI88_RS05145 and WP_044505460.1) | -
GLUt2rpp: L-glutamate transport via proton symport, reversible (periplasm) | L-Glutamate [periplasm] + H+ [periplasm] <=> L-Glutamate [cytosol] + H+ [cytosol] | several | - | UCI88_RS00405 | -
GLYC3Pt6pp: Glycerol-3-phosphate : phosphate antiporter (periplasm) | Phosphate [cytosol] + Glycerol 3-phosphate [periplasm] => Glycerol 3-phosphate [cytosol] + Phosphate [periplasm] | several | - | UCI88_RS05900 | -
GLYCAt2rpp: D-glycerate transport via proton symport, reversible (periplasm) | (R)-Glycerate [periplasm] + H+ [periplasm] <=> (R)-Glycerate [cytosol] + H+ [cytosol] | several | - | WP_044505385.1 | -
GLYt2pp: Glycine transport in via proton symport (periplasm) | Glycine [periplasm] + H+ [periplasm] => Glycine [cytosol] + H+ [cytosol] | several | - | UCI88_RS05990 | -
GUAt2pp: Guanine transport in via proton symport (periplasm) | Guanine [periplasm] + H+ [periplasm] => Guanine [cytosol] + H+ [cytosol] | several | - | WP_044504108.1 | -
H2Otpp: H2O transport via diffusion (periplasm) | H2O [periplasm] <=> H2O [cytosol] | several | - | none (spontaneous) | -
HISabcpp: L-histidine transport via ABC system (periplasm) | ATP [cytosol] + H2O [cytosol] + L-Histidine [periplasm] => ADP [cytosol] + H+ [cytosol] + L-Histidine [cytosol] + Phosphate [cytosol] | several | 3.6.3.21 | UCI88_RS05145 and WP_044505442.1 | -
HXANt2pp: Hypoxanthine transport in via proton symport (periplasm) | H+ [periplasm] + Hypoxanthine [periplasm] => H+ [cytosol] + Hypoxanthine [cytosol] | several | - | WP_044504108.1 | -
INOSTt4pp: Na+/myo-inositol symporter (periplasm) | Myo-Inositol [periplasm] + Sodium [periplasm] => Myo-Inositol [cytosol] + Sodium [cytosol] | several | - | WP_044503402.1 | -
K2L4Aabcpp: KDO(2)-lipid IV A transport via ABC system (periplasm) | ATP [cytosol] + H2O [cytosol] + KDO(2)-lipid IV(A) [cytosol] => ADP [cytosol] + H+ [cytosol] + Phosphate [cytosol] + KDO(2)-lipid IV(A) [periplasm] | several | - | WP_044503045.1 or msbA | -
LCTSt3ipp: Lactose transport via proton aniport (periplasm) | Lactose [cytosol] + H+ [periplasm] => H+ [cytosol] + Lactose [periplasm] | several | - | WP_044503118.1 | -
LYXt2pp: L-Lyxose transport via proton symport (periplasm) | H+ [periplasm] + L-Lyxose [periplasm] => H+ [cytosol] + L-Lyxose [cytosol] | several | - | - | -
MELIBt3ipp: Melibiose transport in via antiport (periplasm) | Melibiose [cytosol] + H+ [periplasm] => H+ [cytosol] + Melibiose [periplasm] | several | - | WP_044503118.1 | -
NH4t4pp: Ammonium transport out via K+ antiport (periplasm) | Potassium [cytosol] + Ammonium [periplasm] => Ammonium [cytosol] + Potassium [periplasm] | several | - | WP_044505387.1 | -
PA161abcpp: Phosphatidate transport via ABC system (n-C16:1, periplasm) | ATP [cytosol] + H2O [cytosol] + 1,2-dihexadec-9-enoyl-sn-glycerol 3-phosphate [cytosol] => ADP [cytosol] + H+ [cytosol] + Phosphate [cytosol] + 1,2-dihexadec-9-enoyl-sn-glycerol 3-phosphate [periplasm] | several | - | WP_044503045.1 or msbA | -
PA181abcpp: Phosphatidate transport via ABC system (n-C18:1, periplasm) | ATP [cytosol] + H2O [cytosol] + 1,2-dioctadec-11-enoyl-sn-glycerol 3-phosphate [cytosol] => ADP [cytosol] + H+ [cytosol] + Phosphate [cytosol] + 1,2-dioctadec-11-enoyl-sn-glycerol 3-phosphate [periplasm] | several | - | WP_044503045.1 or msbA | -
PE120abcpp: Phosphatidylethanolamine transport via ABC system (n-C12:0, periplasm) | ATP [cytosol] + H2O [cytosol] + Phosphatidylethanolamine (didodecanoyl, n-C12:0) [cytosol] => ADP [cytosol] + H+ [cytosol] + Phosphate [cytosol] + Phosphatidylethanolamine (didodecanoyl, n-C12:0) [periplasm] | several | - | WP_044503045.1 or msbA | -
PE140abcpp: Phosphatidylethanolamine transport via ABC system (n-C14:0, periplasm) | ATP [cytosol] + H2O [cytosol] + Phosphatidylethanolamine (ditetradecanoyl, n-C14:0) [cytosol] => ADP [cytosol] + H+ [cytosol] + Phosphate [cytosol] + Phosphatidylethanolamine (ditetradecanoyl, n-C14:0) [periplasm] | several | - | WP_044503045.1 or msbA | -
PE160abcpp: Phosphatidylethanolamine transport via ABC system (n-C16:0, periplasm) | ATP [cytosol] + H2O [cytosol] + Phosphatidylethanolamine (dihexadecanoyl, n-C16:0) [cytosol] => ADP [cytosol] + H+ [cytosol] + Phosphate [cytosol] + Phosphatidylethanolamine (dihexadecanoyl, n-C16:0) [periplasm] | several | - | WP_044503045.1 or msbA | -
PE161abcpp: Phosphatidylethanolamine transport via ABC system (n-C16:1, periplasm) | ATP [cytosol] + H2O [cytosol] + Phosphatidylethanolamine (dihexadec-9enoyl, n-C16:1) [cytosol] => ADP [cytosol] + H+ [cytosol] + Phosphate [cytosol] + Phosphatidylethanolamine (dihexadec-9enoyl, n-C16:1) [periplasm] | several | - | WP_044503045.1 or msbA | -
PE180abcpp: Phosphatidylethanolamine transport via ABC system (n-C18:0, periplasm) | ATP [cytosol] + H2O [cytosol] + Phosphatidylethanolamine (dioctadecanoyl, n-C18:0) [cytosol] => ADP [cytosol] + H+ [cytosol] + Phosphate [cytosol] + Phosphatidylethanolamine (dioctadecanoyl, n-C18:0) [periplasm] | several | - | WP_044503045.1 or msbA | -
PE181abcpp: Phosphatidylethanolamine transport via ABC system (n-C18:1, periplasm) | ATP [cytosol] + H2O [cytosol] + Phosphatidylethanolamine (dioctadec-11-enoyl, n-C18:1) [cytosol] => ADP [cytosol] + H+ [cytosol] + Phosphate [cytosol] + Phosphatidylethanolamine (dioctadec-11-enoyl, n-C18:1) [periplasm] | several | - | WP_044503045.1 or msbA | -
PG120abcpp: Phosphatidylglycerol transport via ABC system (n-C12:0, periplasm) | ATP [cytosol] + H2O [cytosol] + Phosphatidylglycerol (didodecanoyl, n-C12:0) [cytosol] => ADP [cytosol] + H+ [cytosol] + Phosphate [cytosol] + Phosphatidylglycerol (didodecanoyl, n-C12:0) [periplasm] | several | - | WP_044503045.1 or msbA | -
PG140abcpp: Phosphatidylglycerol transport via ABC system (n-C14:0, periplasm) | ATP [cytosol] + H2O [cytosol] + Phosphatidylglycerol (ditetradecanoyl, n-C14:0) [cytosol] => ADP [cytosol] + H+ [cytosol] + Phosphate [cytosol] + Phosphatidylglycerol (ditetradecanoyl, n-C14:0) [periplasm] | several | - | WP_044503045.1 or msbA | -
PG160abcpp: Phosphatidylglycerol transport via ABC system (n-C16:0, periplasm) | ATP [cytosol] + H2O [cytosol] + Phosphatidylglycerol (dihexadecanoyl, n-C16:0) [cytosol] => ADP [cytosol] + H+ [cytosol] + Phosphate [cytosol] + Phosphatidylglycerol (dihexadecanoyl, n-C16:0) [periplasm] | several | - | WP_044503045.1 or msbA | -
PG180abcpp: Phosphatidylglycerol transport via ABC system (n-C18:0, periplasm) | ATP [cytosol] + H2O [cytosol] + Phosphatidylglycerol (dioctadecanoyl, n-C18:0) [cytosol] => ADP [cytosol] + H+ [cytosol] + Phosphate [cytosol] + Phosphatidylglycerol (dioctadecanoyl, n-C18:0) [periplasm] | several | - | WP_044503045.1 or msbA | -
PHEMEabcpp: Protoheme transport via ABC system (periplasm) | ATP [cytosol] + H2O [cytosol] + Protoheme [cytosol] => ADP [cytosol] + H+ [cytosol] + Phosphate [cytosol] + Protoheme [periplasm] | several | 3.6.3.41 | secD and yajC and tgt | -
PPAt4pp: Na+/Propionate symporter (periplasm) | Sodium [periplasm] + Propionate (n-C3:0) [periplasm] => Sodium [cytosol] + Propionate (n-C3:0) [cytosol] | several | - | WP_081651672.1 | -
PROt4pp: Na+/Proline-L symporter (periplasm) | Sodium [periplasm] + L-Proline [periplasm] => Sodium [cytosol] + L-Proline [cytosol] | several | - | WP_081651672.1 | -
PTRCORNt7pp: Putrescine/ornithine antiporter (periplasm) | Ornithine [cytosol] + Putrescine [periplasm] <=> Putrescine [cytosol] + Ornithine [periplasm] | several | - | potE | -
PTRCt2pp: Putrescine transport in via proton symport | H+ [periplasm] + Putrescine [periplasm] => H+ [cytosol] + Putrescine [cytosol] | several | - | potE | -
SALCHS4abcpp: Salmochelin S4 transport via ABC system periplasm | ATP [cytosol] + H2O [cytosol] + Salmochelin-S4 [cytosol] => ADP [cytosol] + H+ [cytosol] + Phosphate [cytosol] + Salmochelin-S4 [periplasm] | several | - | WP_044504883.1 | -
SERt2rpp: L-serine reversible transport via proton symport (periplasm) | H+ [periplasm] + L-Serine [periplasm] <=> H+ [cytosol] + L-Serine [cytosol] | several | - | WP_044505474.1 or WP_081651749.1 | -
SERt4pp: L-serine via sodium symport (periplasm) | Sodium [periplasm] + L-Serine [periplasm] => Sodium [cytosol] + L-Serine [cytosol] | several | - | WP_044504991.1 | -
SO3abcpp: Sulfite transport via ABC system (periplasm) | ATP [cytosol] + H2O [cytosol] + Sulfite [periplasm] => ADP [cytosol] + H+ [cytosol] + Phosphate [cytosol] + Sulfite [cytosol] | several | - | WP_044503731.1 and WP_044503732.1 and UCI88_RS07615 and WP_044503734.1 | -
THRt4pp: L-threonine  via sodium symport (periplasm) | Sodium [periplasm] + L-Threonine [periplasm] => Sodium [cytosol] + L-Threonine [cytosol] | several | - | WP_044504991.1 | -
URAt2pp: Uracil transport in via proton symport (periplasm) | H+ [periplasm] + Uracil [periplasm] => H+ [cytosol] + Uracil [cytosol] | several | - | uraA | -
XANt2pp: Xanthine transport in via proton symport (periplasm) | H+ [periplasm] + Xanthine [periplasm] => H+ [cytosol] + Xanthine [cytosol] | several | - | WP_044503004.1 | -
ARBt2rpp: L-arabinose transport via proton symport (periplasm) | L-Arabinose [periplasm] + H+ [periplasm] <=> L-Arabinose [cytosol] + H+ [cytosol] | several | - | WP_044502884.1 or WP_081651678.1 | -
ARBt3ipp: L-arabinose transport via proton antiport (periplasm) | L-Arabinose [cytosol] + H+ [periplasm] => H+ [cytosol] + L-Arabinose [periplasm] | several | - | WP_044503118.1 | -
ARGabcpp: L-arginine transport via ABC system (periplasm) | ATP [cytosol] + H2O [cytosol] + L-Arginine [periplasm] => ADP [cytosol] + L-Arginine [cytosol] + H+ [cytosol] + Phosphate [cytosol] | several | 3.6.3.21 | UCI88_RS05145 and WP_044505442.1 | -
ARGt3pp: L-arginine transport out via proton antiport (cytoplasm to periplasm) | L-Arginine [cytosol] + H+ [periplasm] => H+ [cytosol] + L-Arginine [periplasm] | several | - | UCI88_RS05595 | -
ASO4rt2rpp: Arsenate reversible transport via symport (periplasm) | H+ [periplasm] + Arsenate [periplasm] <=> Arsenate [cytosol] + H+ [cytosol] | several | - | UCI88_RS03855 | -
ASO4t4pp: Arsenate transporter via sodium antiport (periplasm) | Arsenate [cytosol] + Sodium [periplasm] => Sodium [cytosol] + Arsenate [periplasm] | several | - | - | -
CRO4abcpp: Chromate transport via ABC system (periplasm) | ATP [cytosol] + H2O [cytosol] + Chromate [periplasm] => ADP [cytosol] + H+ [cytosol] + Phosphate [cytosol] + Chromate [cytosol] | several | - | WP_044503731.1 and WP_044503732.1 and UCI88_RS07615 and WP_044503734.1 | -
CRO4t3pp: Chromate transport out via proton antiport (cytoplasm to periplasm) | H+ [periplasm] + Chromate [cytosol] => H+ [cytosol] + Chromate [periplasm] | several | - | - | -
CYSabcpp: L-cysteine uptake via ABC system (periplasm) | ATP [cytosol] + H2O [cytosol] + L-Cysteine [periplasm] => ADP [cytosol] + L-Cysteine [cytosol] + H+ [cytosol] + Phosphate [cytosol] | several | 3.6.3.21 | UCI88_RS05150 and UCI88_RS01080 and UCI88_RS01075 | -
CYStpp: L-cysteine export via facilitated transport | L-Cysteine [cytosol] => L-Cysteine [periplasm] | several | - | WP_044502948.1 | -
DARBt2rpp: D-arabinose transport via proton symport (periplasm) | H+ [periplasm] + D Arabinose [periplasm] => H+ [cytosol] + D Arabinose [cytosol] | several | - | WP_044502884.1 or WP_081651678.1 | -
DARBt3ipp: D-arabinose transport via proton antiport (periplasm) | H+ [periplasm] + D Arabinose [cytosol] => H+ [cytosol] + D Arabinose [periplasm] | several | - | WP_044503118.1 or WP_049917281.1 | -
GTHRDabc2pp: Glutathione export via ABC system (cytoplasm to periplasm) | ATP [cytosol] + Reduced glutathione [cytosol] + H2O [cytosol] => ADP [cytosol] + H+ [cytosol] + Phosphate [cytosol] + Reduced glutathione [periplasm] | several | - | WP_044503519.1 | -
GTHRDabcpp: Reduced glutathione via ABC system (periplasm) | ATP [cytosol] + H2O [cytosol] + Reduced glutathione [periplasm] => ADP [cytosol] + Reduced glutathione [cytosol] + H+ [cytosol] + Phosphate [cytosol] | several | - | - | -
INDOLEt2pp: Indole transport via proton symport, irreversible (periplasm) | H+ [cytosol] + Indole [cytosol] => H+ [periplasm] + Indole [periplasm] | several | - | UCI88_RS09925 or (UCI88_RS09925 and UCI88_RS09920) or (UCI88_RS09925 and UCI88_RS09920 and WP_071822296.1) | -
INDOLEt2rpp: Indole transport via proton symport, reversible (periplasm) | H+ [periplasm] + Indole [periplasm] <=> H+ [cytosol] + Indole [cytosol] | several | - | - | -
LYSabcpp: L-lysine transport via ABC system (periplasm) | ATP [cytosol] + H2O [cytosol] + L-Lysine [periplasm] => ADP [cytosol] + H+ [cytosol] + L-Lysine [cytosol] + Phosphate [cytosol] | several | 3.6.3.21 | UCI88_RS05145 and WP_044505442.1 | -
LYSt3pp: L-lysine transport out via proton antiport (cytoplasm to periplasm) | L-Lysine [cytosol] + H+ [periplasm] => H+ [cytosol] + L-Lysine [periplasm] | several | - | UCI88_RS05595 | -
LYSt2pp: L-lysine transport in via proton symport (periplasm) | H+ [periplasm] + L-Lysine [periplasm] => H+ [cytosol] + L-Lysine [cytosol] | several | - | UCI88_RS08665 | -